A KEGG organism pathway
Organism: Brucella abortus NCTC 10505 (Prokaryotes > Bacteria > Alphaproteobacteria > Brucella)
Projected from a reference pathway through KEGG orthologs, so not all of it need apply to this organism.

Reaction sequence 1:
Step 1: Sulfate <=> Adenylyl sulfate. ATP + Sulfate <=> Diphosphate + Adenylyl sulfate (R00529, EC 2.7.7.4). Catalysed by bifunctional enzyme CysN/CysC: cysC (DO78_120); sulfate adenylyltransferase subunit 2: cysD (DO78_119).
Step 2: Adenylyl sulfate => 3'-Phosphoadenylyl sulfate. ATP + Adenylyl sulfate <=> ADP + 3'-Phosphoadenylyl sulfate (R00509, EC 2.7.1.25). Catalysed by bifunctional enzyme CysN/CysC: cysC.
Step 3: 3'-Phosphoadenylyl sulfate => Sulfite. Thioredoxin + 3'-Phosphoadenylyl sulfate <=> Thioredoxin disulfide + Sulfite + Adenosine 3',5'-bisphosphate (R02021, EC 1.8.4.8). Catalysed by phosphoadenosine phosphosulfate reductase: cysH (DO78_109).
Step 4: Sulfite <=> Hydrogen sulfide. Hydrogen sulfide + 3 NADP+ + 3 H2O <=> Sulfite + 3 NADPH + 3 H+ (R00858, EC 1.8.1.2). Catalysed by sulfite reductase (NADPH) flavoprotein alpha-component: DO78_2144; sulfite reductase (NADPH) hemoprotein beta-component: DO78_108.

Reaction sequence 2:
Step 1: L-Serine => O-Acetyl-L-serine. L-Serine + Acetyl-CoA <=> O-Acetyl-L-serine + CoA (R00586, EC 2.3.1.30). Catalysed by serine O-acetyltransferase: cysE (DO78_1164).
Step 2: O-Acetyl-L-serine + Hydrogen sulfide => L-Cysteine. O-Acetyl-L-serine + Hydrogen sulfide <=> L-Cysteine + Acetate (R00897, EC 2.5.1.47). Catalysed by cysteine synthase: DO78_962, cysK (DO78_1808).

Further reactions:
  3-(Methylthio)propanoyl-CoA => 3-(Methylthio)acryloyl-CoA. 3-(Methylthio)propanoyl-CoA + Acceptor <=> 3-(Methylthio)acryloyl-CoA + Reduced acceptor (R11130, EC 1.3.99.41). Catalysed by 3-(methylsulfanyl)propanoyl-CoA dehydrogenase: DO78_356, DO78_2626.
  3'-Phosphoadenylyl sulfate => Adenylyl sulfate. 3'-Phosphoadenylyl sulfate + H2O <=> Adenylyl sulfate + Orthophosphate (R00508, EC 3.1.3.7). Catalysed by 3'(2'), 5'-bisphosphate nucleotidase: cysQ (DO78_121).
  O-Succinyl-L-homoserine + Hydrogen sulfide => Succinate + L-Homocysteine. O-Succinyl-L-homoserine + Hydrogen sulfide <=> L-Homocysteine + Succinate (R01288, EC 2.5.1.-). Catalysed by O-succinylhomoserine sulfhydrylase: metZ (DO78_261).
  Thiosulfate => Sulfite. Thiosulfate + Cyanide ion <=> Sulfite + Thiocyanate (R01931, EC 2.8.1.1). Catalysed by thiosulfate/3-mercaptopyruvate sulfurtransferase: DO78_964.
  L-Homoserine => O-Succinyl-L-homoserine. Succinyl-CoA + L-Homoserine <=> CoA + O-Succinyl-L-homoserine (R01777, EC 2.3.1.46). Catalysed by homoserine O-succinyltransferase/O-acetyltransferase: metA (DO78_2340).

Other genes on the map:
  DO78_1228: sulfate ABC transporter, sulfate-binding family protein [K02048]
  DO78_36: sulfate ABC transporter, sulfate-binding family protein [K23163]
  cysT (DO78_1227): sulfate ABC transporter, permease protein CysT [K02046]
  cysT (DO78_37): sulfate ABC transporter, permease protein CysT [K02046]
  cysW (DO78_1226): sulfate ABC transporter, permease protein CysW [K02047]
  cysW (DO78_38): sulfate ABC transporter, permease protein CysW [K02047]
  cysA (DO78_39): sulfate ABC transporter, ATP-binding family protein [K02045; EC 7.3.2.3]
  DO78_2189: NMT1-like family protein [K15553]
  DO78_3012: binding--dependent transport system inner membrane component family protein [K15554]
  DO78_2190: binding--dependent transport system inner membrane component family protein [K15554]
  DO78_3011: ABC transporter family protein [K15555; EC 7.6.2.14]
  DO78_2191: ABC transporter family protein [K15555; EC 7.6.2.14]

This pathway is Sulfur metabolism - Brucella abortus NCTC 10505.
KEGG pathway babc00920
Class: Metabolism > Energy metabolism

Modules complete in this genome:
  Cysteine biosynthesis, serine => cysteine (M00021)
  Assimilatory sulfate reduction, sulfate => H2S (M00176)
